ricinoleate biosynthesis in an organism or community that the file does not name
Subsystem of C_beijerinckii_791 (DriesClose/Validation-PaRMMoSaHN), a genome-scale metabolic model of an organism or community that the file does not name. It holds 4 reactions and 1 gene.

1. CDP-choline:1,2-diacyl-sn-glycerol cholinephosphotransferase, EC 2.7.8.2, 2.7.8.16
   CDPcholine + 1,2-Diacyl-sn-glycerol -> H+ + CMP + Lecithin  (cytosol)
   Genes: HFBJIN_07560

2. CDP-choline:1-alkyl-2-acetylglycerol cholinephosphotransferase, EC 2.7.8.2, 2.7.8.16
   CDPcholine + 1-Alkyl-2-acetyl-sn-glycerol <-> H+ + CMP + 2-Acetyl-1-alkyl-sn-glycero-3-phosphocholine  (cytosol)
   Genes: HFBJIN_07560

3. CMP-N-trimethyl-2-aminoethylphosphonate:1,2-diacylglycerol cholinephosphotransferase, EC 2.7.8.2, 2.7.8.16
   CMP-2-trimethylaminoethylphosphonate + 1,2-Diacyl-sn-glycerol <-> H+ + CMP + Diacylglyceryl-2-trimethylaminoethylphosphonate  (cytosol)
   Genes: HFBJIN_07560

4. rxn07266, EC 2.7.8.2, 2.7.8.16
   CDPcholine + 1-Alkyl-2-acylglycerol <-> H+ + CMP + 1-Radyl-2-acyl-sn-glycero-3-phosphocholine  (cytosol)
   Genes: HFBJIN_07560